Pyrimidine catabolism in an organism or community that the file does not name
Subsystem of CC4414_CarveMe_Model (pramotec/GSMN_chlamy), a genome-scale metabolic model of an organism or community that the file does not name. It holds 6 reactions and 7 genes.
The model file names no subsystems; reactions are grouped by the subsystem or pathway that their identifiers have in BiGG, VMH, KEGG or MetaCyc, so a group may be only a fragment of its pathway.

1. Dihydropyrimidinase (5,6-dihydrouracil), EC 3.5.2.2
   5,6-dihydrouracil + H2O => N-Carbamoyl-beta-alanine + H+  (cytosol)
   Genes: g13841_t1 or g17879_t1

2. B-ureidopropionase, EC 3.5.1.6
   N-Carbamoyl-beta-alanine + H2O + 2 H+ => Beta-Alanine + CO2 + Ammonium  (cytosol)
   Genes: g15997_t1 or g3631_t1

3. Dihydropyrimidinase (dihydrothymine), EC 3.5.2.2
   5,6-Dihydrothymine + H2O => 3-Ureidoisobutyrate + H+  (cytosol)
   Genes: g13841_t1 or g17879_t1

4. Beta-ureidopropionase (D-3-amino-isobutanoate forming)
   3-Ureidoisobutyrate + H2O + 2 H+ => D-3-Amino-isobutanoate + CO2 + Ammonium  (cytosol)
   Genes: g15802_t1 or g3631_t1

5. Dihydrouracil dehydrogenase (NADP), EC 1.3.1.2
   5,6-dihydrouracil + Nicotinamide adenine dinucleotide phosphate <=> H+ + Nicotinamide adenine dinucleotide phosphate - reduced + Uracil  (cytosol)
   Genes: g12557_t1 or g9810_t1

6. Dihydrothymin dehydrogenase (NADP), EC 1.3.1.2
   5,6-Dihydrothymine + Nicotinamide adenine dinucleotide phosphate <=> H+ + Nicotinamide adenine dinucleotide phosphate - reduced + Thymine  (cytosol)
   Genes: g9810_t1